# Fatty acid metabolism - Mesorhizobium sp. 131-2-1
KEGG pathway mesx01212
Organism: Mesorhizobium sp. 131-2-1
Derived from the reference map by orthology, which does not show that the pathway is active here.
Only part of this genome's gene assignments is listed here.
Class: Pathway map

[Reactions]
* (3R)-3-Hydroxybutanoyl-[acyl-carrier protein] => But-2-enoyl-[acyl-carrier protein]. (3R)-3-Hydroxybutanoyl-[acyl-carrier protein] <=> But-2-enoyl-[acyl-carrier protein] + H2O (R04428, EC 4.2.1.59). Catalysed by 3-hydroxyacyl-[acyl-carrier protein] dehydratase / trans-2-decenoyl-[acyl-carrier protein] isomerase: fabA (MesoLj131a_00130).
* (3R)-3-Hydroxyhexanoyl-[acyl-carrier protein] => trans-Hex-2-enoyl-[acp]. (3R)-3-Hydroxyhexanoyl-[acyl-carrier protein] <=> trans-Hex-2-enoyl-[acp] + H2O (R04954, EC 4.2.1.59). Catalysed by 3-hydroxyacyl-[acyl-carrier protein] dehydratase / trans-2-decenoyl-[acyl-carrier protein] isomerase: fabA.
* (3R)-3-Hydroxyoctanoyl-[acyl-carrier protein] => trans-Oct-2-enoyl-[acp]. (3R)-3-Hydroxyoctanoyl-[acyl-carrier protein] <=> trans-Oct-2-enoyl-[acp] + H2O (R04537, EC 4.2.1.59). Catalysed by 3-hydroxyacyl-[acyl-carrier protein] dehydratase / trans-2-decenoyl-[acyl-carrier protein] isomerase: fabA.
* (3R)-3-Hydroxydecanoyl-[acyl-carrier protein] => trans-Dec-2-enoyl-[acp]. (3R)-3-Hydroxydecanoyl-[acyl-carrier protein] <=> trans-Dec-2-enoyl-[acp] + H2O (R04535, EC 4.2.1.59). Catalysed by 3-hydroxyacyl-[acyl-carrier protein] dehydratase / trans-2-decenoyl-[acyl-carrier protein] isomerase: fabA.
* (3R)-3-Hydroxydodecanoyl-[acyl-carrier protein] => trans-Dodec-2-enoyl-[acp]. (3R)-3-Hydroxydodecanoyl-[acyl-carrier protein] <=> trans-Dodec-2-enoyl-[acp] + H2O (R04965, EC 4.2.1.59). Catalysed by 3-hydroxyacyl-[acyl-carrier protein] dehydratase / trans-2-decenoyl-[acyl-carrier protein] isomerase: fabA.
* (3R)-3-Hydroxytetradecanoyl-[acyl-carrier protein] => trans-Tetradec-2-enoyl-[acp]. (3R)-3-Hydroxytetradecanoyl-[acyl-carrier protein] <=> trans-Tetradec-2-enoyl-[acp] + H2O (R04568, EC 4.2.1.59). Catalysed by 3-hydroxyacyl-[acyl-carrier protein] dehydratase / trans-2-decenoyl-[acyl-carrier protein] isomerase: fabA.
* (3R)-3-Hydroxypalmitoyl-[acyl-carrier protein] => trans-Hexadec-2-enoyl-[acp]. (3R)-3-Hydroxypalmitoyl-[acyl-carrier protein] <=> trans-Hexadec-2-enoyl-[acp] + H2O (R04544, EC 4.2.1.59). Catalysed by 3-hydroxyacyl-[acyl-carrier protein] dehydratase / trans-2-decenoyl-[acyl-carrier protein] isomerase: fabA.
* Acetyl-CoA => Malonyl-CoA. ATP + Acetyl-CoA + HCO3- <=> ADP + Orthophosphate + Malonyl-CoA (R00742, EC 6.4.1.2). Catalysed by acetyl-CoA carboxylase, biotin carboxylase subunit: MesoLj131a_32830; acetyl-CoA carboxylase carboxyl transferase subunit beta: accD (MesoLj131a_05900).
